Pentose phosphate pathway in an organism or community that the file does not name
Subsystem of AAA028N15_SEED_model (celawson87/reverseEcology), a genome-scale metabolic model of an organism or community that the file does not name. It holds 6 reactions and 9 genes.
The model file names no subsystems; reactions are grouped by the subsystem or pathway that their identifiers have in BiGG, VMH, KEGG or MetaCyc, so a group may be only a fragment of its pathway.

1. ATP:D-ribose 5-phosphotransferase (rxn00772_c0), EC 2.7.1.15
   D-Ribose + ATP <-> ADP + ribose-5-phosphate  (cytosol_0)
   Genes: AAA028N15_CDS_1198

2. Sedoheptulose-7-phosphate:D-glyceraldehyde-3-phosphate (rxn01200_c0), EC 2.2.1.1
   Sedoheptulose7-phosphate + Glyceraldehyde3-phosphate <-> D-Xylulose5-phosphate + ribose-5-phosphate  (cytosol_0)
   Genes: AAA028N15_CDS_1558 or (AAA028N15_CDS_1522 or AAA028N15_CDS_1438)

3. D-Ribose-5-phosphate ketol-isomerase (rxn00777_c0), EC 5.3.1.6
   ribose-5-phosphate <-> D-Ribulose5-phosphate  (cytosol_0)
   Genes: AAA028N15_CDS_1877 or AAA028N15_CDS_1868

4. D-Glucono-1,5-lactone lactonohydrolase (rxn01107_c0), EC 3.1.1.17
   H2O + Gluconolactone -> H+ + GLCN  (cytosol_0)
   Genes: AAA028N15_CDS_1719

5. Deoxyribokinase (rxn01987_c0), EC 2.7.1.15
   deoxyribose-5-phosphate + ADP <-> ATP + Thyminose  (cytosol_0)
   Genes: AAA028N15_CDS_1198

6. 2-Deoxy-D-ribose-5-phosphate acetaldehyde-lyase (rxn00784_c0), EC 4.1.2.4
   deoxyribose-5-phosphate <-> Glyceraldehyde3-phosphate + Acetaldehyde  (cytosol_0)
   Genes: AAA028N15_CDS_1703 or AAA028N15_CDS_1641